Galactose metabolism in an organism or community that the file does not name
Subsystem of Mycoplasma_SEED_model (Waschina/gapseqEval), a genome-scale metabolic model of an organism or community that the file does not name. It holds 6 reactions and 8 genes.
The model file names no subsystems; reactions are grouped by the subsystem or pathway that their identifiers have in BiGG, VMH, KEGG or MetaCyc, so a group may be only a fragment of its pathway.

1. UTP:D-Tagatose 6-phosphate 1-phosphotransferase (rxn02316_c0), EC 2.7.1.11
   UTP + D-Tagatose 6-phosphate <-> UDP + H+ + D-Tagatose 1,6-biphosphate  (cytosol_0)
   Genes: 6666666.524363.peg.608 or 6666666.524363.peg.607

2. CTP:D-Tagatose 6-phosphate 1-phosphotransferase (rxn02315_c0), EC 2.7.1.11
   CTP + D-Tagatose 6-phosphate <-> H+ + CDP + D-Tagatose 1,6-biphosphate  (cytosol_0)
   Genes: 6666666.524363.peg.607 or 6666666.524363.peg.608

3. ATP:D-tagatose-6-phosphate 1-phosphotransferase (rxn02314_c0), EC 2.7.1.11, 2.7.1.144, 2.7.1.56
   ATP + D-Tagatose 6-phosphate <-> ADP + H+ + D-Tagatose 1,6-biphosphate  (cytosol_0)
   Genes: (6666666.524363.peg.142 and unknown gene) or (6666666.524363.peg.484 or 6666666.524363.peg.483) or (6666666.524363.peg.608 or 6666666.524363.peg.607)

4. ITP:D-Tagatose 6-phosphate 1-phosphotransferase (rxn02317_c0), EC 2.7.1.11
   ITP + D-Tagatose 6-phosphate <-> H+ + IDP + D-Tagatose 1,6-biphosphate  (cytosol_0)
   Genes: 6666666.524363.peg.608 or 6666666.524363.peg.607

5. UDPglucose 4-epimerase (rxn00214_c0), EC 5.1.3.2
   UDP-glucose <-> UDP-galactose  (cytosol_0)
   Genes: 6666666.524363.peg.270

6. UDP-D-galactopyranose furanomutase (rxn00358_c0), EC 5.4.99.9
   UDP-galactose <-> UDP-D-galacto-1,4-furanose  (cytosol_0)
   Genes: 6666666.524363.peg.304 or 6666666.524363.peg.305